AGORA2 Staphylococcus aureus subsp aureus 122051: NAD metabolism
Organism: Staphylococcus aureus subsp aureus 122051
10 reactions and 8 genes.

reaction | equation | compartment | EC | gene rule | PMID
NADK: NAD Kinase | ATP + NAD+ → ADP + H+ + NADP+ | cytosol | 2.7.1.23 | S122051_RS14765 | -
NADK2: NAD kinase (dTTP) | dTTP + NAD+ → dTDP + H+ + NADP+ | cytosol | 2.7.1.23 | S122051_RS14765 | -
PNP: Purine-Nucleoside Phosphorylase | phosphate + N-Ribosylnicotinamide ⇌ H+ + Nicotinamide + alpha-D-Ribose 1-phosphate | cytosol | 2.4.2.-, 2.4.2.1 | S122051_RS13840 or S122051_RS15025 | -
NNAM: nicotinamidase | H2O + Nicotinamide → Nicotinate + Ammonium | cytosol | 3.5.1.19 | S122051_RS09525 | -
NAPRT: NAPRTase | H+ + Nicotinate + 5-Phospho-alpha-D-ribose 1-diphosphate → Nicotinate D-ribonucleotide + Diphosphate | cytosol | 2.4.2.11 | S122051_RS09550 | -
NNATr: Nicotinate-Nucleotide Adenylyltransferase | ATP + H+ + Nicotinate D-ribonucleotide → Deamino-NAD+ + Diphosphate | cytosol | 2.7.7.1, 2.7.7.18 | 1137131.3.1545_4.peg | -
NADS1: NAD synthase (nh3) | ATP + Deamino-NAD+ + Ammonium → AMP + H+ + NAD+ + Diphosphate | cytosol | 6.3.1.5, 6.3.5.1 | 1137131.3.1055.peg | -
NNDMBRT: Nicotinate-nucleotide dimethylbenzimidazole phosphoribosyltransferase | 5,6-Dimethylbenzimidazole + Nicotinate D-ribonucleotide → N1-(5-Phospho-alpha-D-ribosyl)-5,6-dimethylbenzimidazole + H+ + Nicotinate | cytosol | 2.4.2.21 | - | -
NP1_r: nucleotide phosphatase | H+ + Nicotinate + alpha-D-Ribose 1-phosphate ⇌ Nicotinate D-ribonucleoside + phosphate | cytosol | 2.4.2.1 | S122051_RS15025 or S122051_RS13840 | -
NT5C: Nicotinate D-Ribonucleotide Phosphohydrolase | H2O + Nicotinate D-ribonucleotide → Nicotinate D-ribonucleoside + phosphate | cytosol | 3.1.3.-, 3.1.3.5 | S122051_RS11085 | -

Genes: S122051_RS14765, 1137131.3.1055.peg, S122051_RS09550, S122051_RS09525, 1137131.3.1545_4.peg, S122051_RS15025, S122051_RS13840, S122051_RS11085